888828.3 (emmamglass/ProbioticsAndWomensHealth): Amino sugar and nucleotide sugar metabolism
Organism: Haemophilus parainfluenzae ATCC 33392
20 reactions and 17 genes.
The model file names no subsystems; reactions are grouped by the subsystem or pathway that their identifiers have in BiGG, VMH, KEGG or MetaCyc, so a group may be only a fragment of its pathway.
Identifiers like cbw:RR42_s1363 are KEGG genes, often of other species, which seem to stand in for this genome's matching genes.

- CDP-4-dehydro-3,6-dideoxy-D-glucose + H2O + NAD ⇌ CDP-4-dehydro-6-deoxy-D-glucose + NADH + H+ in the cytosol. CDP-4-dehydro-3,6-dideoxy-D-glucose:NAD+ 3-oxydoreductase (EC 1.17.1.1), encoded by cbw:RR42_s1363.
- H2O + NADP + CDP-4-dehydro-3,6-dideoxy-D-glucose ⇌ NADPH + H+ + CDP-4-dehydro-6-deoxy-D-glucose in the cytosol. CDP-4-dehydro-3,6-dideoxy-D-glucose:NADP+ 3-oxydoreductase (EC 1.17.1.1), encoded by cbw:RR42_s1363.
- N-Acetylmuramate + Protein N-pros-phosphohistidine ⇌ Protein histidine + 2-acetamido-3-O-[(1R)-1-carboxylatoethyl]-2-deoxy-6-O-phosphonato-beta-D-glucopyranose in the cytosol. Protein-N(pai)-phosphohistidine:sugar N(pai)-phosphotransferase (EC 2.7.1.69), encoded by hpr:PARA_19860.
- N-Acetyl-beta-D-glucosamine + Protein N-pros-phosphohistidine ⇌ N-Acetyl-D-glucosamine 6-phosphate + Protein histidine in the cytosol. Protein-N(pai)-phosphohistidine:sugar N(pai)-phosphotransferase (EC 2.7.1.69), encoded by hpr:PARA_00680.
- N-Acetyl-D-glucosamine 6-phosphate ⇌ N-Acetylmannosamine 6-phosphate in the cytosol. N-Acetyl-D-glucosamine 6-phosphate 2-epimerase (EC 5.1.3.9), encoded by hpr:PARA_00670.
- N-Acetyl-D-mannosamine + ATP ⇌ ADP + H+ + N-Acetylmannosamine 6-phosphate in the cytosol. ATP:N-acyl-D-mannosamine 6-phosphotransferase (EC 2.7.1.60), encoded by hpr:PARA_00660.
- H2O + N-Acetyl-D-glucosamine 6-phosphate ⇌ Acetate + D-Glucosamine phosphate in the cytosol. N-Acetyl-D-glucosamine-6-phosphate amidohydrolase (EC 3.5.1.25), encoded by hpr:PARA_00620.
- D-Glucosamine phosphate ⇌ D-Glucosamine1-phosphate in the cytosol. Phosphoglucosamine Mutase (EC 5.4.2.10), encoded by hpr:PARA_17140.
- Acetyl-CoA + D-Glucosamine1-phosphate → CoA + H+ + N-Acetyl-D-glucosamine1-phosphate in the cytosol. Glucosamine-1-Phosphate N-Acetyltransferase (EC 2.3.1.157), encoded by hpr:PARA_03140.
- N-Acetyl-D-glucosamine1-phosphate + UTP ⇌ PPi + UDP-N-acetylglucosamine in the cytosol. Udp-N-Acetylglucosamine Diphosphorylase (EC 2.7.7.23), encoded by hpr:PARA_03140.
- UDP-N-acetylglucosamine + Phosphoenolpyruvate → UDP-N-acetylglucosamine enolpyruvate + Phosphate in the cytosol. Phosphoenolpyruvate:Udp-N-Acetyl-D-Glucosamine 1-Carboxyvinyl-Transferase (EC 2.5.1.7), encoded by mpli:E1742_16830 or hpr:PARA_11310.
- NADP + UDP-MurNAc ⇌ NADPH + H+ + UDP-N-acetylglucosamine enolpyruvate in the cytosol. UDP-N-acetylmuramate:NADP+ oxidoreductase (EC 1.1.1.158, 1.3.1.98), encoded by hpr:PARA_08510.
- UDP-MurNAc + NAD ⇌ NADH + H+ + UDP-N-acetylglucosamine enolpyruvate in the cytosol. UDP-N-acetylmuramate:NADP+ oxidoreductase (EC 1.1.1.158, 1.3.1.98), encoded by hpr:PARA_08510.
- UDP-N-acetylglucosamine → UDP-2-acetamido-2,6-dideoxy-beta-L-arabino-4-hexulose + H2O in the cytosol. Udp-N-Acetylglucosamine Hydro-Lyase (Inverting; Udp-2-Acetamido-2,6-Dideoxy-Beta-L-Arabino-Hexos-4-Ulose-Forming) (EC 4.2.1.115), encoded by bcir:C2I06_13975.
- H2O + D-Glucosamine phosphate ⇌ NH3 + 6-O-phosphonato-beta-D-fructofuranose in the cytosol. D-Glucosamine-6-Phosphate Aminohydrolase (Ketol Isomerizing) (EC 3.5.99.6), encoded by hpr:PARA_00630.
- 2-acetamido-3-O-[(1R)-1-carboxylatoethyl]-2-deoxy-6-O-phosphonato-beta-D-glucopyranose + H2O ⇌ D-Lactate + N-Acetyl-D-glucosamine 6-phosphate in the cytosol. N-Acetylmuramate 6-Phosphate Hydro-Lyase (N-Acetyl-D-Glucosamine 6-Phosphate Forming) (EC 4.2.1.126), encoded by hpr:PARA_08820.
- ATP + N-Acetyl-beta-D-glucosamine ⇌ ADP + H+ + N-Acetyl-D-glucosamine 6-phosphate in the cytosol. Atp:N-Acetyl-D-Glucosamine 6-Phosphotransferase (EC 2.7.1.59), encoded by hpr:PARA_18430.
- Chitobiose + H2O ⇌ 2 N-Acetyl-beta-D-glucosamine in the cytosol. chitobiose N-acetylglucosaminohydrolase (EC 3.2.1.52), encoded by hpr:PARA_00480.
- 5-acetamido-3,5-dideoxy-D-glycero-beta-D-galacto-non-2-ulopyranosonate ⇌ Pyruvate + N-Acetyl-D-mannosamine in the cytosol. N-Acetylneuraminate pyruvate-lyase (N-acetyl-D-mannosamine-forming) (EC 4.1.3.3), encoded by hpr:PARA_00640.
- UDP + N-Acetyl-D-mannosamine ⇌ UDP-N-acetyl-D-mannosamine + H2O in the cytosol. N-Acetyl-D-Mannosamine N-Acetylmannosaminohydrolase (EC 3.2.1.-, 5.1.3.14), no gene assigned.

Genes: hpr:PARA_00670, cbw:RR42_s1363, hpr:PARA_17140, hpr:PARA_00680, hpr:PARA_00620, hpr:PARA_08820, hpr:PARA_03140, hpr:PARA_18430, mpli:E1742_16830, hpr:PARA_11310, hpr:PARA_00630, hpr:PARA_19860, bcir:C2I06_13975, hpr:PARA_00660, hpr:PARA_00480, hpr:PARA_00640, hpr:PARA_08510